Inositol phosphate metabolism in Shewanella baltica OS117
Subsystem of Path2Models BMID000000142363, a genome-scale metabolic model of Shewanella baltica OS117. It holds 6 reactions and 4 genes.
The model assigns no subsystems; reactions are grouped by the KEGG pathway of their KEGG reaction, so a group may be only a fragment of its pathway. Arrows are two-way because the pipeline did not curate directions.

1. D-glyceraldehyde-3-phosphate aldose-ketose-isomerase, EC 5.3.1.1
   glycerone phosphate <=> D-glyceraldehyde 3-phosphate  (intracellular)
   Genes: Sbal117_3379

2. 1D-myo-Inositol 3-phosphate phosphohydrolase, EC 3.1.3.25
   H2O + 1D-myo-inositol 3-phosphate(2-) <=> myo-inositol + phosphate  (intracellular)
   Genes: Sbal117_2535

3. 1D-myo-Inositol 4-phosphate phosphohydrolase, EC 3.1.3.25
   H2O + 1D-myo-inositol 4-phosphate(2-) <=> myo-inositol + phosphate  (intracellular)
   Genes: Sbal117_2535

4. 1D-myo-Inositol 1-phosphate phosphohydrolase, EC 3.1.3.25
   H2O + 1D-myo-inositol 1-phosphate(2-) <=> myo-inositol + phosphate  (intracellular)
   Genes: Sbal117_2535

5. 3-Oxopropanoate:NAD+ oxidoreductase (decarboxylating, CoA-acetylating), EC 1.2.1.-, 1.2.1.18, 1.2.1.27
   CoA + 3-oxopropanoate + NAD(+) <=> NADH(2-) + CO(2) + acetyl-CoA(4-)  (intracellular)
   Genes: Sbal117_1194 or Sbal117_1606

6. 3-Oxopropanoate:NADP+ oxidoreductase (decarboxylating, CoA-acetylating), EC 1.2.1.-, 1.2.1.18
   CO(2) + acetyl-CoA(4-) + NADPH <=> CoA + 3-oxopropanoate + NADP(+)  (intracellular)
   Genes: Sbal117_1194 or Sbal117_1606

Genes: Sbal117_3379, Sbal117_1194, Sbal117_1606, Sbal117_2535